curated_model_2017_09_19_11:19:20 (gulermalaria/iPfal17_curation): Reactions with no subsystem (part 1 of 2)
Organism: an organism or community that the file does not name
328 reactions and 218 genes.

1. G5SADr
   L Glutamate 5 semialdehyde <=> 1 Pyrroline 5 carboxylate + H2O + H  (cytoplasm)

2. aldehyde reductase
   D_Glyceraldehyde + H + Nicotinamide adenine dinucleotide phosphate reduced <=> Glycerol + NADP+  (cytoplasm)
   Genes: MAL13P1_324

3. Triose-phosphate isomerase
   Dihydroxyacetone_phosphate <=> Glyceraldehyde 3 phosphate  (apicoplast)
   Genes: PFC0831w

4. 1-deoxy-D-xylulose-5-phosphate synthase
   Glyceraldehyde 3 phosphate + H + Pyruvate => CO2 + 1 deoxy D xylulose 5 phosphate  (apicoplast)
   Genes: MAL13P1_186

5. 1-deoxy-D-xylulose-5-phosphate reductoisomerase
   1 deoxy D xylulose 5 phosphate + H + Nicotinamide adenine dinucleotide phosphate reduced => 2 C methyl D erythritol 4 phosphate + NADP+  (apicoplast)
   Genes: PF14_0641

6. 2-C-methyl-D-erythritol 4-phosphate cytidylyltransferase
   2 C methyl D erythritol 4 phosphate + CTP + H => 4 cytidine 5 diphospho 2 C methyl D erythritol + Diphosphate  (apicoplast)
   Genes: PFA0340w

7. 4-(cytidine 5'-diphospho)-2-C-methyl-D-erythritol kinase
   4 cytidine 5 diphospho 2 C methyl D erythritol + ATP => 2 phospho 4 cytidine 5 diphospho 2 C methyl D erythritol + ADP + H  (apicoplast)
   Genes: PFE0150c

8. 2-C-methyl-D-erythritol 2,4-cyclodiphosphate synthase
   2 phospho 4 cytidine 5 diphospho 2 C methyl D erythritol => 2 C methyl D erythritol 2 4 cyclodiphosphate + CMP  (apicoplast)
   Genes: PFB0420w

9. MECDPDH2 ap
   2 C methyl D erythritol 2 4 cyclodiphosphate + Nicotinamide adenine dinucleotide phosphate reduced => 1 hydroxy 2 methyl 2 E butenyl 4 diphosphate + H2O + NADP+  (apicoplast)
   Genes: PF10_0221

10. 4-hydroxy-3-methylbut-2-enyl diphosphate reductase
   1 hydroxy 2 methyl 2 E butenyl 4 diphosphate + H + Nicotinamide adenine dinucleotide phosphate reduced => Dimethylallyl_diphosphate + H2O + NADP+  (apicoplast)
   Genes: PFA0225w

11. 4-hydroxy-3-methylbut-2-enyl diphosphate reductase
   1 hydroxy 2 methyl 2 E butenyl 4 diphosphate + H + Nicotinamide adenine dinucleotide phosphate reduced => H2O + Isopentenyl_diphosphate + NADP+  (apicoplast)
   Genes: PFA0225w

12. glycerol-3-phosphate dehydrogenase (NAD+)
   Dihydroxyacetone_phosphate + H + Nicotinamide adenine dinucleotide reduced => Glycerol 3 phosphate + NAD+  (apicoplast)
   Genes: PF11_0157

13. glycerol-3-phosphate O-acyltransferase
   Dodecanoyl ACP n C120ACP + Glycerol 3 phosphate => 1 dodecanoyl sn glycerol 3 phosphate + acyl carrier protein  (apicoplast)
   Genes: PF13_0100 or PFL0620c

14. 1-acylglycerol-3-phosphate O-acyltransferase
   1 dodecanoyl sn glycerol 3 phosphate + Dodecanoyl ACP n C120ACP => acyl carrier protein + 1 2 didodecanoyl sn glycerol 3 phosphate  (apicoplast)
   Genes: PF14_0421

15. [acyl-carrier-protein] S-malonyltransferase
   acyl carrier protein + Malonyl_CoA <=> Coenzyme_A + Malonyl acyl carrier protein  (apicoplast)
   Genes: PF13_0066

16. FACOAL100t2pp_ap
   ATP + Coenzyme_A + Decanoate n C100 => AMP + Decanoyl CoA n C100CoA + Diphosphate  (apicoplast)
   Genes: MAL13P1_485 or PF07_0129 or PF14_0751 or PF14_0761 or PFB0685c or PFB0695c or PFC0050c or PFD0085c or PFE1250w or PFF0945c or PFL1880w or PFL2570w or PFL0035c

17. FACOAL120t2pp_ap
   ATP + Coenzyme_A + Dodecanoate n C120 => AMP + Dodecanoyl CoA n C120CoA + Diphosphate  (apicoplast)
   Genes: MAL13P1_485 or PF07_0129 or PF14_0751 or PF14_0761 or PFB0685c or PFB0695c or PFC0050c or PFD0085c or PFE1250w or PFF0945c or PFL1880w or PFL2570w or PFL0035c

18. FACOAL140t2pp_ap
   ATP + Coenzyme_A + tetradecanoate n C140 => AMP + Diphosphate + Tetradecanoyl CoA n C140CoA  (apicoplast)
   Genes: MAL13P1_485 or PF07_0129 or PF14_0751 or PF14_0761 or PFB0685c or PFB0695c or PFC0050c or PFD0085c or PFE1250w or PFF0945c or PFL1880w or PFL2570w or PFL0035c

19. FACOAL141t2pp_ap
   ATP + Coenzyme_A + tetradecenoate n C141 => AMP + Diphosphate + Tetradecenoyl CoA n C141CoA  (apicoplast)
   Genes: MAL13P1_485 or PF07_0129 or PF14_0751 or PF14_0761 or PFB0685c or PFB0695c or PFC0050c or PFD0085c or PFE1250w or PFF0945c or PFL1880w or PFL2570w or PFL0035c

20. FACOAL160t2pp_ap
   ATP + Coenzyme_A + Hexadecanoate n C160 => AMP + Palmitoyl CoA n C160CoA + Diphosphate  (apicoplast)
   Genes: MAL13P1_485 or PF07_0129 or PF14_0751 or PF14_0761 or PFB0685c or PFB0695c or PFC0050c or PFD0085c or PFE1250w or PFF0945c or PFL1880w or PFL2570w or PFL0035c

21. FACOAL161t2pp_ap
   ATP + Coenzyme_A + Hexadecenoate n C161 => AMP + Hexadecenoyl CoA n C161CoA + Diphosphate  (apicoplast)
   Genes: MAL13P1_485 or PF07_0129 or PF14_0751 or PF14_0761 or PFB0685c or PFB0695c or PFC0050c or PFD0085c or PFE1250w or PFF0945c or PFL1880w or PFL2570w or PFL0035c

22. FACOAL180t2pp_ap
   ATP + Coenzyme_A + octadecanoate n C180 => AMP + Diphosphate + Stearoyl CoA n C180CoA  (apicoplast)
   Genes: MAL13P1_485 or PF07_0129 or PF14_0751 or PF14_0761 or PFB0685c or PFB0695c or PFC0050c or PFD0085c or PFE1250w or PFF0945c or PFL1880w or PFL2570w or PFL0035c

23. FACOAL181t2pp_ap
   ATP + Coenzyme_A + octadecenoate n C181 => AMP + Octadecenoyl CoA n C181CoA + Diphosphate  (apicoplast)
   Genes: MAL13P1_485 or PF07_0129 or PF14_0751 or PF14_0761 or PFB0685c or PFB0695c or PFC0050c or PFD0085c or PFE1250w or PFF0945c or PFL1880w or PFL2570w or PFL0035c

24. FACOAL60t2pp_ap
   ATP + Coenzyme_A + Hexanoate n C60 => AMP + Hexanoyl CoA n C60CoA + Diphosphate  (apicoplast)
   Genes: MAL13P1_485 or PF07_0129 or PF14_0751 or PF14_0761 or PFB0685c or PFB0695c or PFC0050c or PFD0085c or PFE1250w or PFF0945c or PFL1880w or PFL2570w or PFL0035c

25. FACOAL80t2pp_ap
   ATP + Coenzyme_A + octanoate n C80 => AMP + Octanoyl CoA n C80CoA + Diphosphate  (apicoplast)
   Genes: MAL13P1_485 or PF07_0129 or PF14_0751 or PF14_0761 or PFB0685c or PFB0695c or PFC0050c or PFD0085c or PFE1250w or PFF0945c or PFL1880w or PFL2570w or PFL0035c

26. PDH_ap
   Coenzyme_A + NAD+ + Pyruvate => Acetyl_CoA + CO2 + Nicotinamide adenine dinucleotide reduced  (apicoplast)
   Genes: (PF11_0256 or PF14_0441) and PF10_0407 and PFC0170c and (PF08_0066 or PFL1550w)

27. fatty-acid synthase
   Acetyl_CoA + 8 H + 3 Malonyl_CoA + 6 Nicotinamide adenine dinucleotide phosphate reduced => 3 CO2 + 4 Coenzyme_A + 2 H2O + 6 NADP+ + octanoate n C80  (apicoplast)
   Genes: PFB0505c or PFI1125c

28. fatty-acid synthase
   3 H + Malonyl_CoA + 2 Nicotinamide adenine dinucleotide phosphate reduced + octanoate n C80 => CO2 + Coenzyme_A + Decanoate n C100 + H2O + 2 NADP+  (apicoplast)
   Genes: PFB0505c or PFI1125c

29. fatty-acid synthase
   Decanoate n C100 + 3 H + Malonyl_CoA + 2 Nicotinamide adenine dinucleotide phosphate reduced => CO2 + Coenzyme_A + Dodecanoate n C120 + H2O + 2 NADP+  (apicoplast)
   Genes: PFB0505c or PFI1125c

30. fatty-acid synthase
   Dodecanoate n C120 + 3 H + Malonyl_CoA + 2 Nicotinamide adenine dinucleotide phosphate reduced => CO2 + Coenzyme_A + H2O + 2 NADP+ + tetradecanoate n C140  (apicoplast)
   Genes: PFB0505c or PFI1125c

31. fatty-acid synthase
   3 H + Malonyl_CoA + 2 Nicotinamide adenine dinucleotide phosphate reduced + tetradecanoate n C140 => CO2 + Coenzyme_A + H2O + Hexadecanoate n C160 + 2 NADP+  (apicoplast)
   Genes: PFB0505c or PFI1125c

32. fatty-acid synthase
   3 H + Hexadecanoate n C160 + Malonyl_CoA + 2 Nicotinamide adenine dinucleotide phosphate reduced => CO2 + Coenzyme_A + H2O + 2 NADP+ + octadecanoate n C180  (apicoplast)
   Genes: PFB0505c or PFI1125c

33. fatty-acid synthase
   9 H + 3 Malonyl_CoA + 6 Nicotinamide adenine dinucleotide phosphate reduced + octadecanoate n C180 => 3 CO2 + 3 Coenzyme_A + 3 H2O + 6 NADP+ + tetracosanoate n C240  (apicoplast)
   Genes: PFB0505c or PFI1125c

34. fatty-acid synthase
   3 H + Malonyl_CoA + 2 Nicotinamide adenine dinucleotide phosphate reduced + tetracosanoate n C240 => CO2 + Coenzyme_A + H2O + hexacosanoate n C260 + 2 NADP+  (apicoplast)
   Genes: PFB0505c or PFI1125c

35. beta-ketoacyl-acyl-carrier-protein synthase III
   Acetyl_CoA + H + Malonyl acyl carrier protein => Acetoacetyl_ACP + CO2 + Coenzyme_A  (apicoplast)
   Genes: PFB0505c

36. 3OAR40_ap
   Acetoacetyl_ACP + H + Nicotinamide adenine dinucleotide phosphate reduced => 3R 3 Hydroxyacyl acyl carrier protein + NADP+  (apicoplast)
   Genes: PFI1125c

37. Crotonoyl-[acyl-carrier-protein] hydratase
   3R 3 Hydroxyacyl acyl carrier protein => But 2 enoyl acyl carrier protein + H2O  (apicoplast)
   Genes: PF13_0128

38. enoyl-[acyl-carrier-protein] reductase (NADH)
   But 2 enoyl acyl carrier protein + H + Nicotinamide adenine dinucleotide reduced => Butyryl ACP n C40ACP + NAD+  (apicoplast)
   Genes: PFF0730c

39. 3OAS60_ap
   Butyryl ACP n C40ACP + H + Malonyl acyl carrier protein => acyl carrier protein + Acetoacetyl_ACP + CO2  (apicoplast)
   Genes: PFF1275c

40. ACCOAC_ap
   Acetyl_CoA + ATP + Bicarbonate => ADP + H + Malonyl_CoA + Phosphate  (apicoplast)
   Genes: PF14_0664 and PF14_0573 and PF10_0409

41. beta-ketoacyl-acyl-carrier-protein synthase I
   H + Malonyl acyl carrier protein + Octanoyl ACP n C80ACP => 3 Oxodecanoyl acyl carrier protein + acyl carrier protein + CO2  (apicoplast)
   Genes: PFB0505c or PFF1275c

42. 3-oxoacyl-[acyl-carrier-protein] reductase
   3 Oxodecanoyl acyl carrier protein + H + Nicotinamide adenine dinucleotide phosphate reduced <=> R 3 Hydroxydecanoyl acyl carrier protein + NADP+  (apicoplast)
   Genes: PFI1125c

43. 3-Hydroxydecanoyl-[acyl-carrier-protein] dehydratase
   R 3 Hydroxydecanoyl acyl carrier protein => H2O + trans Dec 2 enoyl acyl carrier protein  (apicoplast)
   Genes: PF13_0128

44. enoyl-[acyl-carrier-protein] reductase (NADH)
   H + Nicotinamide adenine dinucleotide reduced + trans Dec 2 enoyl acyl carrier protein => Decanoyl ACP n C100ACP + NAD+  (apicoplast)
   Genes: PFF0730c

45. beta-ketoacyl-acyl-carrier-protein synthase I
   Decanoyl ACP n C100ACP + H + Malonyl acyl carrier protein => 3 Oxododecanoyl acyl carrier protein + acyl carrier protein + CO2  (apicoplast)
   Genes: PFB0505c or PFF1275c

46. 3-oxoacyl-[acyl-carrier-protein] reductase
   3 Oxododecanoyl acyl carrier protein + H + Nicotinamide adenine dinucleotide phosphate reduced <=> R 3 Hydroxydodecanoyl acyl carrier protein + NADP+  (apicoplast)
   Genes: PFI1125c

47. 3-Hydroxypalmitoyl-[acyl-carrier-protein] dehydratase
   R 3 Hydroxydodecanoyl acyl carrier protein => H2O + trans Dodec 2 enoyl acyl carrier protein  (apicoplast)
   Genes: PF13_0128

48. enoyl-[acyl-carrier-protein] reductase (NADH)
   H + Nicotinamide adenine dinucleotide reduced + trans Dodec 2 enoyl acyl carrier protein => Dodecanoyl ACP n C120ACP + NAD+  (apicoplast)
   Genes: PFF0730c

49. beta-ketoacyl-acyl-carrier-protein synthase I
   Dodecanoyl ACP n C120ACP + H + Malonyl acyl carrier protein => 3 Oxotetradecanoyl acyl carrier protein + acyl carrier protein + CO2  (apicoplast)
   Genes: PFB0505c or PFF1275c

50. 3-oxoacyl-[acyl-carrier-protein] reductase
   3 Oxotetradecanoyl acyl carrier protein + H + Nicotinamide adenine dinucleotide phosphate reduced <=> R 3 Hydroxytetradecanoyl acyl carrier protein + NADP+  (apicoplast)
   Genes: PFI1125c

51. 3-Hydroxypalmitoyl-[acyl-carrier-protein] dehydratase
   R 3 Hydroxytetradecanoyl acyl carrier protein => H2O + trans Tetradec 2 enoyl acyl carrier protein  (apicoplast)
   Genes: PF13_0128

52. enoyl-[acyl-carrier-protein] reductase (NADH)
   H + Nicotinamide adenine dinucleotide reduced + trans Tetradec 2 enoyl acyl carrier protein => Myristoyl ACP n C140ACP + NAD+  (apicoplast)
   Genes: PFF0730c

53. beta-ketoacyl-acyl-carrier-protein synthase I
   H + Malonyl acyl carrier protein + Myristoyl ACP n C140ACP => 3 Oxohexadecanoyl acyl carrier protein + acyl carrier protein + CO2  (apicoplast)
   Genes: PFB0505c or PFF1275c

54. 3-oxoacyl-[acyl-carrier-protein] reductase
   3 Oxohexadecanoyl acyl carrier protein + H + Nicotinamide adenine dinucleotide phosphate reduced <=> R 3 hydroxypalmitoyl acyl carrier protein + NADP+  (apicoplast)
   Genes: PFI1125c

55. 3-Hydroxypalmitoyl-[acyl-carrier-protein] dehydratase
   R 3 hydroxypalmitoyl acyl carrier protein => H2O + trans Hexadec 2 enoyl acyl carrier protein  (apicoplast)
   Genes: PF13_0128

56. enoyl-[acyl-carrier-protein] reductase (NADH)
   H + Nicotinamide adenine dinucleotide reduced + trans Hexadec 2 enoyl acyl carrier protein => NAD+ + Palmitoyl ACP n C160ACP  (apicoplast)
   Genes: PFF0730c

57. beta-ketoacyl-acyl-carrier-protein synthase I
   H + Malonyl acyl carrier protein + Palmitoyl ACP n C160ACP => 3 Oxooctadecanoyl acyl carrier protein + acyl carrier protein + CO2  (apicoplast)
   Genes: PFB0505c or PFF1275c

58. 3-oxoacyl-[acyl-carrier-protein] reductase
   3 Oxooctadecanoyl acyl carrier protein + H + Nicotinamide adenine dinucleotide phosphate reduced <=> R 3 Hydroxyoctadecanoyl acyl carrier protein + NADP+  (apicoplast)
   Genes: PFI1125c

59. 3-Hydroxypalmitoyl-[acyl-carrier-protein] dehydratase
   R 3 Hydroxyoctadecanoyl acyl carrier protein => H2O + trans octadec 2 enoyl acyl carrier protein  (apicoplast)
   Genes: PF13_0128

60. enoyl-[acyl-carrier-protein] reductase (NADH)
   H + Nicotinamide adenine dinucleotide reduced + trans octadec 2 enoyl acyl carrier protein => NAD+ + Octadecanoyl ACP n C180ACP  (apicoplast)
   Genes: PFF0730c

61. 1-acylglycerol-3-phosphate O-acyltransferase
   1 octadecanoyl sn glycerol 3 phosphate + Octadecanoyl ACP n C180ACP => acyl carrier protein + 1 2 dioctadecanoyl sn glycerol 3 phosphate  (apicoplast)
   Genes: PF14_0421

62. glycerol-3-phosphate O-acyltransferase
   Glycerol 3 phosphate + Octadecanoyl ACP n C180ACP => 1 octadecanoyl sn glycerol 3 phosphate + acyl carrier protein  (apicoplast)
   Genes: PF13_0100 or PFL0620c

63. 1-acylglycerol-3-phosphate O-acyltransferase
   1 hexadecanoyl sn glycerol 3 phosphate + Palmitoyl ACP n C160ACP => acyl carrier protein + 1 2 dihexadecanoyl sn glycerol 3 phosphate  (apicoplast)
   Genes: PF14_0421

64. glycerol-3-phosphate O-acyltransferase
   Glycerol 3 phosphate + Palmitoyl ACP n C160ACP => 1 hexadecanoyl sn glycerol 3 phosphate + acyl carrier protein  (apicoplast)
   Genes: PF13_0100 or PFL0620c

65. 1-acylglycerol-3-phosphate O-acyltransferase
   1 tetradecanoyl sn glycerol 3 phosphate + Myristoyl ACP n C140ACP => acyl carrier protein + 1 2 ditetradecanoyl sn glycerol 3 phosphate  (apicoplast)
   Genes: PF14_0421

66. glycerol-3-phosphate O-acyltransferase
   Glycerol 3 phosphate + Myristoyl ACP n C140ACP => 1 tetradecanoyl sn glycerol 3 phosphate + acyl carrier protein  (apicoplast)
   Genes: PF13_0100 or PFL0620c

67. 3-Hydroxydecanoyl-[acyl-carrier-protein] dehydratase
   trans Dec 2 enoyl acyl carrier protein <=> cis dec 3 enoyl acyl carrier protein n C101  (apicoplast)
   Genes: PF13_0128

68. beta-ketoacyl-acyl-carrier-protein synthase I
   cis dec 3 enoyl acyl carrier protein n C101 + H + Malonyl acyl carrier protein => 3 oxo cis dodec 5 enoyl acyl carrier protein + acyl carrier protein + CO2  (apicoplast)
   Genes: PFB0505c or PFF1275c

69. 3-oxoacyl-[acyl-carrier-protein] reductase
   3 oxo cis dodec 5 enoyl acyl carrier protein + H + Nicotinamide adenine dinucleotide phosphate reduced => R 3 hydroxy cis dodec 5 enoyl acyl carrier protein + NADP+  (apicoplast)
   Genes: PFI1125c

70. 3-Hydroxypalmitoyl-[acyl-carrier-protein] dehydratase
   R 3 hydroxy cis dodec 5 enoyl acyl carrier protein => H2O + trans 3 cis 5 dodecenoyl acyl carrier protein  (apicoplast)
   Genes: PF13_0128

71. enoyl-[acyl-carrier-protein] reductase (NADH)
   H + Nicotinamide adenine dinucleotide reduced + trans 3 cis 5 dodecenoyl acyl carrier protein => cis dodec 5 enoyl acyl carrier protein n C121 + NAD+  (apicoplast)
   Genes: PFF0730c

72. beta-ketoacyl-acyl-carrier-protein synthase I
   cis dodec 5 enoyl acyl carrier protein n C121 + H + Malonyl acyl carrier protein => 3 oxo cis myristol 7 eoyl acyl carrier protein + acyl carrier protein + CO2  (apicoplast)
   Genes: PFB0505c or PFF1275c

73. 3-oxoacyl-[acyl-carrier-protein] reductase
   3 oxo cis myristol 7 eoyl acyl carrier protein + H + Nicotinamide adenine dinucleotide phosphate reduced => R 3 hydroxy cis myristol 7 eoyl acyl carrier protein + NADP+  (apicoplast)
   Genes: PFI1125c

74. 3-Hydroxypalmitoyl-[acyl-carrier-protein] dehydratase
   R 3 hydroxy cis myristol 7 eoyl acyl carrier protein => H2O + trans 3 cis 7 myristoleoyl acyl carrier protein  (apicoplast)
   Genes: PF13_0128

75. enoyl-[acyl-carrier-protein] reductase (NADH)
   H + Nicotinamide adenine dinucleotide reduced + trans 3 cis 7 myristoleoyl acyl carrier protein => NAD+ + cis tetradec 7 enoyl acyl carrier protein n C141  (apicoplast)
   Genes: PFF0730c

76. beta-ketoacyl-acyl-carrier-protein synthase I
   H + Malonyl acyl carrier protein + cis tetradec 7 enoyl acyl carrier protein n C141 => 3 oxo cis palm 9 eoyl acyl carrier protein + acyl carrier protein + CO2  (apicoplast)
   Genes: PFB0505c or PFF1275c

77. 3-oxoacyl-[acyl-carrier-protein] reductase
   3 oxo cis palm 9 eoyl acyl carrier protein + H + Nicotinamide adenine dinucleotide phosphate reduced => R 3 hydroxy cis palm 9 eoyl acyl carrier protein + NADP+  (apicoplast)
   Genes: PFI1125c

78. 3-Hydroxypalmitoyl-[acyl-carrier-protein] dehydratase
   R 3 hydroxy cis palm 9 eoyl acyl carrier protein => H2O + trans 3 cis 9 palmitoleoyl acyl carrier protein  (apicoplast)
   Genes: PF13_0128

79. enoyl-[acyl-carrier-protein] reductase (NADH)
   H + Nicotinamide adenine dinucleotide reduced + trans 3 cis 9 palmitoleoyl acyl carrier protein => cis hexadec 9 enoyl acyl carrier protein n C161 + NAD+  (apicoplast)
   Genes: PFF0730c

80. beta-ketoacyl-acyl-carrier-protein synthase I
   H + cis hexadec 9 enoyl acyl carrier protein n C161 + Malonyl acyl carrier protein => 3 oxo cis vacc 11 enoyl acyl carrier protein + acyl carrier protein + CO2  (apicoplast)
   Genes: PFB0505c or PFF1275c

81. 3-oxoacyl-[acyl-carrier-protein] reductase
   3 oxo cis vacc 11 enoyl acyl carrier protein + H + Nicotinamide adenine dinucleotide phosphate reduced => R 3 hydroxy cis vacc 11 enoyl acyl carrier protein + NADP+  (apicoplast)
   Genes: PFI1125c

82. 3-Hydroxypalmitoyl-[acyl-carrier-protein] dehydratase
   R 3 hydroxy cis vacc 11 enoyl acyl carrier protein => H2O + trans 3 cis 11 vacceoyl acyl carrier protein  (apicoplast)
   Genes: PF13_0128

83. enoyl-[acyl-carrier-protein] reductase (NADH)
   H + Nicotinamide adenine dinucleotide reduced + trans 3 cis 11 vacceoyl acyl carrier protein => NAD+ + cis octadec 11 enoyl acyl carrier protein n C181  (apicoplast)
   Genes: PFF0730c

84. 1-acylglycerol-3-phosphate O-acyltransferase
   1 octadec 11 enoyl sn glycerol 3 phosphate + cis octadec 11 enoyl acyl carrier protein n C181 => acyl carrier protein + 1 2 dioctadec 11 enoyl sn glycerol 3 phosphate  (apicoplast)
   Genes: PF14_0421

85. glycerol-3-phosphate O-acyltransferase
   Glycerol 3 phosphate + cis octadec 11 enoyl acyl carrier protein n C181 => 1 octadec 11 enoyl sn glycerol 3 phosphate + acyl carrier protein  (apicoplast)
   Genes: PF13_0100 or PFL0620c

86. 1-acylglycerol-3-phosphate O-acyltransferase
   1 hexadec 9 enoyl sn glycerol 3 phosphate + cis hexadec 9 enoyl acyl carrier protein n C161 => acyl carrier protein + 1 2 dihexadec 9 enoyl sn glycerol 3 phosphate  (apicoplast)
   Genes: PF14_0421

87. glycerol-3-phosphate O-acyltransferase
   Glycerol 3 phosphate + cis hexadec 9 enoyl acyl carrier protein n C161 => 1 hexadec 9 enoyl sn glycerol 3 phosphate + acyl carrier protein  (apicoplast)
   Genes: PF13_0100 or PFL0620c

88. 1-acylglycerol-3-phosphate O-acyltransferase
   1 tetradec 7 enoyl sn glycerol 3 phosphate + cis tetradec 7 enoyl acyl carrier protein n C141 => acyl carrier protein + 1 2 ditetradec 7 enoyl sn glycerol 3 phosphate  (apicoplast)
   Genes: PF14_0421

89. glycerol-3-phosphate O-acyltransferase
   Glycerol 3 phosphate + cis tetradec 7 enoyl acyl carrier protein n C141 => 1 tetradec 7 enoyl sn glycerol 3 phosphate + acyl carrier protein  (apicoplast)
   Genes: PF13_0100 or PFL0620c

90. beta-ketoacyl-acyl-carrier-protein synthase I
   H + Hexanoyl ACP n C60ACP + Malonyl acyl carrier protein => 3 Oxooctanoyl acyl carrier protein + acyl carrier protein + CO2  (apicoplast)
   Genes: PFB0505c or PFF1275c

91. 3-oxoacyl-[acyl-carrier-protein] reductase
   3 Oxooctanoyl acyl carrier protein + H + Nicotinamide adenine dinucleotide phosphate reduced <=> R 3 Hydroxyoctanoyl acyl carrier protein + NADP+  (apicoplast)
   Genes: PFI1125c

92. Crotonoyl-[acyl-carrier-protein] hydratase
   R 3 Hydroxyoctanoyl acyl carrier protein => H2O + trans Oct 2 enoyl acyl carrier protein  (apicoplast)
   Genes: PF13_0128

93. enoyl-[acyl-carrier-protein] reductase (NADH)
   H + Nicotinamide adenine dinucleotide reduced + trans Oct 2 enoyl acyl carrier protein => NAD+ + Octanoyl ACP n C80ACP  (apicoplast)
   Genes: PFF0730c

94. KAS14_ap
   Acetyl_ACP + H + Malonyl acyl carrier protein => acyl carrier protein + Acetoacetyl_ACP + CO2  (apicoplast)
   Genes: PFF1275c

95. pyruvate kinase
   ADP + H + Phosphoenolpyruvate => ATP + Pyruvate  (apicoplast)
   Genes: PF10_0363

96. hexokinase
   ATP + D_Mannose => ADP + H + D Mannose 6 phosphate  (cytoplasm)
   Genes: PFF1155w

97. Phosphoglucomutase
   alpha D Ribose 1 phosphate <=> alpha D Ribose 5 phosphate  (cytoplasm)
   Genes: PF10_0122

98. dephospho-CoA kinase
   ATP + Dephospho_CoA => ADP + Coenzyme_A + H  (apicoplast)
   Genes: PF14_0415

99. coproporphyrinogen oxidase
   Coproporphyrinogen_III + 2 H + O2 => 2 CO2 + 2 H2O + Protoporphyrinogen_IX  (mitochondria)
   Genes: PF11_0436

100. protoporphyrinogen oxidase
   1.5 O2 + Protoporphyrinogen_IX => 3 H2O + Protoporphyrin  (mitochondria)
   Genes: PF10_0275

101. protoporphyrinogen oxidase
   3 Fumarate + Protoporphyrinogen_IX => Protoporphyrin + 3 Succinate  (mitochondria)
   Genes: PF10_0275

102. Succinate-CoA ligase (ADP-forming)
   ATP + Coenzyme_A + Succinate <=> ADP + Phosphate + Succinyl_CoA  (mitochondria)
   Genes: PF14_0295

103. 5-aminolevulinate synthase
   Glycine + H + Succinyl_CoA => 5 Amino 4 oxopentanoate + CO2 + Coenzyme_A  (mitochondria)
   Genes: PFL2210w

104. OIVD1 mt
   4 Methyl 2 oxopentanoate + Coenzyme_A + NAD+ <=> CO2 + sovaleryl-CoA + Nicotinamide adenine dinucleotide reduced  (mitochondria)
   Genes: PFE0225w and PFC0170c and (PF08_0066 or PFL1550w)

105. OIVD2 mt
   3 Methyl 2 oxobutanoate + Coenzyme_A + NAD+ => CO2 + sobutyryl-CoA + Nicotinamide adenine dinucleotide reduced  (mitochondria)
   Genes: PFE0225w and PFC0170c and (PF08_0066 or PFL1550w)

106. OIVD3 mt
   S 3 Methyl 2 oxopentanoate + Coenzyme_A + NAD+ => 2-Methylbutanoyl-CoA + CO2 + Nicotinamide adenine dinucleotide reduced  (mitochondria)
   Genes: PFE0225w and PFC0170c and (PF08_0066 or PFL1550w)

107. AKGDH mt
   2_Oxoglutarate + Coenzyme_A + NAD+ => CO2 + Nicotinamide adenine dinucleotide reduced + Succinyl_CoA  (mitochondria)
   Genes: (PF08_0045 or PF13_0070) and PF13_0121 and (PF08_0066 or PFL1550w)

108. succinate-CoA ligase (GDP-forming)
   Coenzyme_A + GTP + Succinate <=> GDP + Phosphate + Succinyl_CoA  (mitochondria)
   Genes: PF11_0097

109. SUCD2_u6m_mt
   Ubiquinone_8 + Succinate <=> Fumarate + Ubiquinol_8  (mitochondria)
   Genes: PF10_0334 or PFL0630w

110. fumarate hydratase
   Fumarate + H2O <=> L_Malate  (mitochondria)
   Genes: PFI1340w

111. malate dehydrogenase (acceptor)
   L_Malate + Ubiquinone_8 => Oxaloacetate + Ubiquinol_8  (mitochondria)
   Genes: PFF0815w

112. citrate (Si)-synthase
   Acetyl_CoA + H2O + Oxaloacetate => Citrate + Coenzyme_A + H  (mitochondria)
   Genes: PF10_0218

113. aconitate hydratase
   Citrate <=> cis_Aconitate + H2O  (mitochondria)
   Genes: PF13_0229

114. aconitate hydratase
   cis_Aconitate + H2O <=> Isocitrate  (mitochondria)
   Genes: PF13_0229

115. isocitrate dehydrogenase (NADP+)
   Isocitrate + NADP+ <=> 2_Oxoglutarate + CO2 + Nicotinamide adenine dinucleotide phosphate reduced  (mitochondria)
   Genes: PF13_0242

116. ferrochelatase
   Fe2 + Protoporphyrin => 2 H + Protoheme  (apicoplast)
   Genes: MAL13P1_326

117. porphobilinogen synthase
   2 5 Amino 4 oxopentanoate => 2 H2O + H + Porphobilinogen  (apicoplast)
   Genes: PF14_0381

118. hydroxymethylbilane synthase
   H2O + 4 Porphobilinogen => Hydroxymethylbilane + 4 Ammonium  (apicoplast)
   Genes: PFL0480w

119. uroporphyrinogen-III synthase
   Hydroxymethylbilane => H2O + Uroporphyrinogen_III  (apicoplast)

120. Uroporphyrinogen decarboxylase
   4 H + Uroporphyrinogen_III => 4 CO2 + Coproporphyrinogen_III  (apicoplast)
   Genes: PFF0360w

121. coproporphyrinogen oxidase
   Coproporphyrinogen_III + 2 H + O2 => 2 CO2 + 2 H2O + Protoporphyrinogen_IX  (apicoplast)
   Genes: PF11_0436

122. lipid10
   phosphatidylethanolamine <=> phosphatidylethanolamine didodecanoyl n C120 + phosphatidylethanolamine ditetradecanoyl n C140 + phosphatidylethanolamine ditetradec 7 enoyl n C141 + phosphatidylethanolamine dihexadecanoyl n C160 + phosphatidylethanolamine dihexadec 9enoyl n C161 + phosphatidylethanolamine dioctadecanoyl n C180 + phosphatidylethanolamine dioctadec 11 enoyl n C181  (extracellular)

123. lipid2
   LipidCoa <=> Decanoyl CoA n C100CoA + Dodecanoyl CoA n C120CoA + Hexadecenoyl CoA n C161CoA + Hexanoyl CoA n C60CoA + Octanoyl CoA n C80CoA + Octadecenoyl CoA n C181CoA + Palmitoyl CoA n C160CoA + Stearoyl CoA n C180CoA + Tetradecanoyl CoA n C140CoA + Tetradecenoyl CoA n C141CoA  (cytoplasm)

124. acoa_prod4
   Decanoyl CoA n C100CoA => Acyl-CoA  (cytoplasm)

125. GAT_c
   Acyl-CoA + diacylglycerol => Coenzyme_A + triacylglycerol  (cytoplasm)
   Genes: PFC0995c

126. acetyl-CoA C-acyltransferase
   3 Oxohexanoyl CoA + Coenzyme_A => Acetyl_CoA + Butanoyl_CoA  (cytoplasm)
   Genes: PF14_0484

127. acoa_prod3
   Acetyl_CoA => Acyl-CoA  (cytoplasm)

128. acoa_prod1
   Butanoyl_CoA => Acyl-CoA  (cytoplasm)

129. acetyl-CoA C-acyltransferase
   3 Oxooctanoyl CoA + Coenzyme_A => Acetyl_CoA + Hexanoyl CoA n C60CoA  (cytoplasm)
   Genes: PF14_0484

130. acoa_prod7
   Hexanoyl CoA n C60CoA => Acyl-CoA  (cytoplasm)

131. acetyl-CoA C-acyltransferase
   3 Oxodecanoyl CoA + Coenzyme_A => Acetyl_CoA + Octanoyl CoA n C80CoA  (cytoplasm)
   Genes: PF14_0484

132. acoa_prod9
   Octanoyl CoA n C80CoA => Acyl-CoA  (cytoplasm)

133. acetyl-CoA C-acyltransferase
   3 Oxododecanoyl CoA + Coenzyme_A => Acetyl_CoA + Decanoyl CoA n C100CoA  (cytoplasm)
   Genes: PF14_0484

134. acetyl-CoA C-acyltransferase
   3 Oxotetradecanoyl CoA + Coenzyme_A => Acetyl_CoA + Dodecanoyl CoA n C120CoA  (cytoplasm)
   Genes: PF14_0484

135. acoa_prod5
   Dodecanoyl CoA n C120CoA => Acyl-CoA  (cytoplasm)

136. acetyl-CoA C-acyltransferase
   3 Oxohexadecanoyl CoA + Coenzyme_A => Acetyl_CoA + Tetradecanoyl CoA n C140CoA  (cytoplasm)
   Genes: PF14_0484